Glycine, serine and threonine metabolism - Vibrio cholerae O1 M66-2
KEGG pathway vcm00260
Organism: Vibrio cholerae O1 M66-2 (Prokaryotes > Bacteria > other Gammaproteobacteria > Vibrio)
Genes are placed on KEGG's reference pathway by orthology. The organism may not use every step.
Class: Metabolism > Amino acid metabolism

Serine is derived from 3-phospho-D-glycerate, an intermediate of glycolysis, and glycine is derived from serine. Threonine is an essential amino acid, which animals cannot synthesize. In bacteria and plants, threonine is derived from aspartate.

[Threonine biosynthesis, aspartate => homoserine => threonine (module M00018, complete in this genome)]
Step 1: L-Aspartate => 4-Phospho-L-aspartate. ATP + L-Aspartate <=> ADP + 4-Phospho-L-aspartate (R00480, EC 2.7.2.4). Catalysed by aspartate kinase: VCM66_A0781, VCM66_0505, lysC (VCM66_0376); bifunctional aspartokinase / homoserine dehydrogenase 1: thrA (VCM66_2287); bifunctional aspartokinase / homoserine dehydrogenase 2: metL (VCM66_2604).
Step 2: 4-Phospho-L-aspartate => L-Aspartate 4-semialdehyde. L-Aspartate 4-semialdehyde + Orthophosphate + NADP+ <=> 4-Phospho-L-aspartate + NADPH + H+ (R02291, EC 1.2.1.11). Catalysed by aspartate-semialdehyde dehydrogenase: VCM66_2030, asd (VCM66_1960).
Step 3: L-Aspartate 4-semialdehyde <=> L-Homoserine. L-Homoserine + NAD+ <=> L-Aspartate 4-semialdehyde + NADH + H+ (R01773, EC 1.1.1.3). Catalysed by bifunctional aspartokinase / homoserine dehydrogenase 1: thrA; bifunctional aspartokinase / homoserine dehydrogenase 2: metL. Alternatively: L-Homoserine + NADP+ <=> L-Aspartate 4-semialdehyde + NADPH + H+ (R01775, EC 1.1.1.3). Catalysed by bifunctional aspartokinase / homoserine dehydrogenase 1: thrA; bifunctional aspartokinase / homoserine dehydrogenase 2: metL.
Step 4: L-Homoserine => O-Phospho-L-homoserine. ATP + L-Homoserine <=> ADP + O-Phospho-L-homoserine (R01771, EC 2.7.1.39). Catalysed by homoserine kinase: thrB (VCM66_2286).
Step 5: O-Phospho-L-homoserine => L-Threonine. O-Phospho-L-homoserine + H2O <=> L-Threonine + Orthophosphate (R01466, EC 4.2.3.1). Catalysed by threonine synthase: thrC (VCM66_2285).

[Ectoine biosynthesis, aspartate => ectoine (module M00033, complete in this genome)]
Step 1: L-Aspartate => 4-Phospho-L-aspartate. Reaction R00480 (VCM66_A0781, VCM66_0505, lysC, thrA, metL), as in step 1 of module M00018.
Step 2: 4-Phospho-L-aspartate => L-Aspartate 4-semialdehyde. Reaction R02291 (VCM66_2030, asd), as in step 2 of module M00018.
Step 3: L-Aspartate 4-semialdehyde => L-2,4-Diaminobutanoate. L-Glutamate + L-Aspartate 4-semialdehyde <=> 2-Oxoglutarate + L-2,4-Diaminobutanoate (R06977, EC 2.6.1.76). Catalysed by diaminobutyrate-2-oxoglutarate transaminase: ectB (VCM66_A0783), VCM66_1565.
Step 4: L-2,4-Diaminobutanoate => N(gamma)-Acetyldiaminobutyrate. L-2,4-Diaminobutanoate + Acetyl-CoA <=> N(gamma)-Acetyldiaminobutyrate + CoA (R06978, EC 2.3.1.178). Catalysed by L-2,4-diaminobutyric acid acetyltransferase: ectA (VCM66_A0784).
Step 5: N(gamma)-Acetyldiaminobutyrate => Ectoine. N(gamma)-Acetyldiaminobutyrate <=> H2O + Ectoine (R06979, EC 4.2.1.108). Catalysed by L-ectoine synthase: ectC (VCM66_A0782).

[Serine biosynthesis, glycerate-3P => serine (module M00020, complete in this genome)]
Step 1: 3-Phospho-D-glycerate <=> 3-Phosphonooxypyruvate. 3-Phospho-D-glycerate + NAD+ <=> 3-Phosphonooxypyruvate + NADH + H+ (R01513, EC 1.1.1.95). Catalysed by D-3-phosphoglycerate dehydrogenase / 2-oxoglutarate reductase: serA (VCM66_2403), VCM66_A0588.
Step 2: 3-Phosphonooxypyruvate <=> O-Phospho-L-serine. O-Phospho-L-serine + 2-Oxoglutarate <=> 3-Phosphonooxypyruvate + L-Glutamate (R04173, EC 2.6.1.52). Catalysed by phosphoserine aminotransferase: serC (VCM66_1114).
Step 3: O-Phospho-L-serine => L-Serine. O-Phospho-L-serine + H2O <=> L-Serine + Orthophosphate (R00582, EC 3.1.3.3). Catalysed by phosphoserine phosphatase: serB (VCM66_2268).

[Glycine cleavage system (module M00621, complete in this genome)]
Step 1: Glycine + Lipoylprotein <=> [Protein]-S8-aminomethyldihydrolipoyllysine + CO2 (R03425, EC 1.4.4.2). Catalysed by glycine cleavage system P protein (glycine dehydrogenase): gcvP (VCM66_A0275).
Step 2: [Protein]-S8-aminomethyldihydrolipoyllysine + Tetrahydrofolate <=> Dihydrolipoylprotein + 5,10-Methylenetetrahydrofolate + Ammonia (R04125, EC 2.1.2.10). Catalysed by glycine cleavage system T protein (aminomethyltransferase): gcvT (VCM66_A0279).
Step 3: Dihydrolipoylprotein => Lipoylprotein. Dihydrolipoylprotein + NAD+ <=> Lipoylprotein + NADH + H+ (R03815, EC 1.8.1.4). Catalysed by dihydrolipoyl dehydrogenase: VCM66_2558, lpdA (VCM66_2335).
Step 4: From the substrate of step 2: Glycine + Tetrahydrofolate => Ammonia + 5,10-Methylenetetrahydrofolate. Glycine + Tetrahydrofolate + NAD+ <=> 5,10-Methylenetetrahydrofolate + Ammonia + CO2 + NADH + H+ (R01221, EC 1.4.1.27). Catalysed by glycine cleavage system P protein (glycine dehydrogenase): gcvP; dihydrolipoyl dehydrogenase: VCM66_2558, lpdA; glycine cleavage system T protein (aminomethyltransferase): gcvT; glycine cleavage system H protein: gcvH (VCM66_A0276).

[Further reactions]
- Glycine <=> L-Serine. 5,10-Methylenetetrahydrofolate + Glycine + H2O <=> Tetrahydrofolate + L-Serine (R00945, EC 2.1.2.1). Catalysed by glycine hydroxymethyltransferase: glyA-1 (VCM66_0897), glyA-2 (VCM66_A0277).
- L-Serine => Pyruvate. L-Serine <=> Pyruvate + Ammonia (R00220, EC 4.3.1.17, 4.3.1.19). Catalysed by L-serine dehydratase: sdaA-2 (VCM66_A0624), sdaA-1 (VCM66_1255); threonine dehydratase: ilvA (VCM66_0027).
- L-Threonine <=> Glycine. L-Threonine <=> Glycine + Acetaldehyde (R00751, EC 4.1.2.48). Catalysed by threonine aldolase: ybjU (VCM66_A0724).
- Glycine <=> L-2-Amino-3-oxobutanoic acid. Acetyl-CoA + Glycine <=> CoA + L-2-Amino-3-oxobutanoic acid (R00371, EC 2.3.1.29). Catalysed by glycine C-acetyltransferase: kbl (VCM66_A0846).
- Glycine <=> Glyoxylate. Glycine + 2-Oxoglutarate <=> Glyoxylate + L-Glutamate (R00372, EC 2.6.1.44). Catalysed by alanine-glyoxylate transaminase / serine-glyoxylate transaminase / serine-pyruvate transaminase: VCM66_0377.
- Glycine <=> L-Allothreonine. L-Allothreonine <=> Glycine + Acetaldehyde (R06171, EC 4.1.2.48). Catalysed by threonine aldolase: ybjU.
- L-Threonine => 2-Oxobutanoate. L-Threonine <=> 2-Oxobutanoate + Ammonia (R00996, EC 4.3.1.19). Catalysed by threonine dehydratase: ilvA.
- L-Threonine => L-2-Amino-3-oxobutanoic acid. L-Threonine + NAD+ <=> L-2-Amino-3-oxobutanoic acid + NADH + H+ (R01465, EC 1.1.1.103). Catalysed by threonine 3-dehydrogenase: tdh (VCM66_A0845).
- L-Serine <=> Hydroxypyruvate. L-Serine + Pyruvate <=> Hydroxypyruvate + L-Alanine (R00585, EC 2.6.1.51). Catalysed by alanine-glyoxylate transaminase / serine-glyoxylate transaminase / serine-pyruvate transaminase: VCM66_0377.
- L-Serine <=> Glycine. L-Serine + Glyoxylate <=> Hydroxypyruvate + Glycine (R00588, EC 2.6.1.45). Catalysed by alanine-glyoxylate transaminase / serine-glyoxylate transaminase / serine-pyruvate transaminase: VCM66_0377.
- L-Serine <=> D-Serine (R00589, EC 5.1.1.10). Catalysed by amino-acid racemase: VCM66_1267.
- D-Serine <=> Pyruvate. D-Serine <=> Pyruvate + Ammonia (R00221, EC 4.3.1.18). Catalysed by D-serine dehydratase: dsdA (VCM66_A0834).
- L-Serine => Phosphatidylserine. CDP-diacylglycerol + L-Serine <=> CMP + Phosphatidylserine (R01800, EC 2.7.8.8). Catalysed by CDP-diacylglycerol---serine O-phosphatidyltransferase: pssA (VCM66_0299).
- L-Serine => L-Tryptophan. L-Serine + Indoleglycerol phosphate <=> L-Tryptophan + D-Glyceraldehyde 3-phosphate + H2O (R02722, EC 4.2.1.20). Catalysed by tryptophan synthase alpha chain: trpA (VCM66_1124); tryptophan synthase beta chain: trpB (VCM66_1125).
- D-Glycerate <=> Hydroxypyruvate. D-Glycerate + NAD+ <=> Hydroxypyruvate + NADH + H+ (R01388, EC 1.1.1.29). Catalysed by glycerate dehydrogenase: VCM66_2426.
- D-Glycerate => 2-Phospho-D-glycerate. D-Glycerate + ATP <=> 2-Phospho-D-glycerate + ADP (R08572, EC 2.7.1.165). Catalysed by glycerate 2-kinase: VCM66_A0863.
- 2-Phospho-D-glycerate <=> 3-Phospho-D-glycerate (R01518, EC 5.4.2.12). Catalysed by 2,3-bisphosphoglycerate-independent phosphoglycerate mutase: yibO (VCM66_0320).

[Compounds on the reference map, across all species]
CO2; Ammonia; Pyruvate; Glycine; Glyoxylate; L-Aspartate; L-Serine; L-Tryptophan; L-Cysteine; Tetrahydrofolate; 2-Oxobutanoate; Choline; 5,10-Methylenetetrahydrofolate; Hydroxypyruvate; L-Threonine; 3-Phospho-D-glycerate; Sarcosine; D-Glycerate; L-Homoserine; Creatine; 5-Aminolevulinate; L-Aspartate 4-semialdehyde; Methylglyoxal; Betaine aldehyde; Guanidinoacetate; 2-Phospho-D-glycerate; Betaine; D-Serine; 1,3-Diaminopropane; O-Phospho-L-serine; N,N-Dimethylglycine; O-Phospho-L-homoserine; [Protein]-S8-aminomethyldihydrolipoyllysine; Aminoacetone; Lipoylprotein; L-Cystathionine; Phosphatidylserine; Dihydrolipoylprotein; 4-Phospho-L-aspartate; (R)-1-Aminopropan-2-ol; 3-Phosphonooxypyruvate; L-2,4-Diaminobutanoate; L-2-Amino-3-oxobutanoic acid; L-Allothreonine; Ectoine; N(gamma)-Acetyldiaminobutyrate; 5-Hydroxyectoine; N(alpha)-Acetyl-L-2,4-diaminobutyrate

[Modules complete in this genome]
- Serine biosynthesis, glycerate-3P => serine (M00020)
- Ectoine biosynthesis, aspartate => ectoine (M00033)
- Threonine biosynthesis, aspartate => homoserine => threonine (M00018)
- Glycine cleavage system (M00621)

[Related pathways]
- Glycolysis / Gluconeogenesis; Citrate cycle (TCA cycle); Purine metabolism; Alanine, aspartate and glutamate metabolism; Cysteine and methionine metabolism; Valine, leucine and isoleucine biosynthesis; Lysine biosynthesis; Arginine and proline metabolism; Cyanoamino acid metabolism; D-Amino acid metabolism; Glycerophospholipid metabolism; Sphingolipid metabolism; Pyruvate metabolism; Glyoxylate and dicarboxylate metabolism; Propanoate metabolism; Methane metabolism; Porphyrin metabolism; Sulfur metabolism
